GCA_006742065.1 (dienerlab/2026_strain_course): folate transformations I
Organism: an organism or community that the file does not name
10 reactions and 7 genes.

- 5-Methyltetrahydropteroyltri-L-glutamate + Selenohomocysteine <=> Tetrahydropteroyltri-L-glutamate + Selenomethionine in the cytosol. 5-methyltetrahydropteroyltri-L-glutamate:L-selenohomocysteine Se-methyltransferase (EC 2.1.1.14), encoded by AP019716_1_1087 or AP019717_1_288.
- ATP + Formate + Tetrahydrofolate => Phosphate + ADP + 10-Formyltetrahydrofolate in the cytosol. Formate:tetrahydrofolate ligase (ADP-forming) (EC 6.3.4.3), encoded by AP019716_1_118. KEGG R00943; MetaNetX MNXR99672.
- H2O + 5-10-Methenyltetrahydrofolate <=> H+ + 10-Formyltetrahydrofolate in the cytosol. 5,10-Methenyltetrahydrofolate 5-hydrolase(decyclizing) (EC 3.5.4.9), encoded by AP019716_1_1412. KEGG R01655; MetaNetX MNXR101748.
- H2O + Glycine + 5-10-Methylenetetrahydrofolate <=> L-Serine + Tetrahydrofolate in the cytosol. 5,10-Methylenetetrahydrofolate:glycine hydroxymethyltransferase (EC 2.1.2.1), encoded by AP019716_1_1331. KEGG R00945; MetaNetX MNXR100142.
- L-Serine + H4MPT => H2O + Glycine + 5,10-Methylenetetrahydromethanopterin in the cytosol. 5,10-methylenetetrahydromethanopterin:glycine hydroxymethyltransferase (EC 2.1.2.1), encoded by AP019716_1_1331. Closed in the default model.
- NAD + Glycine + Tetrahydrofolate => CO2 + NH3 + NADH + 5-10-Methylenetetrahydrofolate in the cytosol. glycine synthase (EC 1.8.1.4), encoded by AP019716_1_1462. KEGG R01221; MetaNetX MNXR100330.
- NADP + 5-10-Methylenetetrahydrofolate <=> NADPH + 5-10-Methenyltetrahydrofolate in the cytosol. 5,10-methylenetetrahydrofolate:NADP+ oxidoreductase (EC 1.5.1.5), encoded by AP019716_1_1412. KEGG R01220; MetaNetX MNXR101749.
- H+ + NADPH + 5-10-Methylenetetrahydrofolate => NADP + 5-Methyltetrahydrofolate in the cytosol. 5-methyltetrahydrofolate:NADP+ oxidoreductase (EC 1.5.1.20), encoded by AP019716_1_1524. KEGG R01224; MetaNetX MNXR101752.
- Homocysteine + 5-Methyltetrahydrofolate => L-Methionine + Tetrahydrofolate in the cytosol. 5-Methyltetrahydrofolate:L-homocysteine S-methyltransferase (EC 2.1.1.13), encoded by AP019716_1_1087. KEGG R00946; MetaNetX MNXR101481.
- H+ + NADH + 5-10-Methylenetetrahydrofolate => NAD + 5-Methyltetrahydrofolate in the cytosol. 5-methyltetrahydrofolate:NAD+ oxidoreductase (EC 1.5.1.20), encoded by AP019716_1_1524. KEGG R07168; MetaNetX MNXR101751.